Nicotinate and nicotinamide metabolism in Prevotella pallens
Subsystem of 60133.73 (emmamglass/ProbioticsAndWomensHealth), a genome-scale metabolic model of Prevotella pallens. It holds 15 reactions and 19 genes.
The model file names no subsystems; reactions are grouped by the subsystem or pathway that their identifiers have in BiGG, VMH, KEGG or MetaCyc, so a group may be only a fragment of its pathway.
Gene identifiers with a prefix, such as pit:PIN17_A1854, appear to be sequence matches in KEGG and can belong to other species.

reaction | equation | compartment | EC | gene rule | PMID
L-Aspartate Oxidase | O2 + L-Aspartate → H2O2 + Iminoaspartate | cytosol | 1.4.3.16 | pit:PIN17_A1854 | -
Quinolinate Synthase | Glycerone-phosphate + Iminoaspartate → Quinolinate + 2 H2O + Phosphate + H+ | cytosol | 2.5.1.72 | saga:M5M_19155 or pit:PIN17_A1853 | -
Rxnbwi-19.X | ATP + NAD ⇌ NADP + ADP + H+ | cytosol | 2.7.1.23 | pit:PIN17_A0186 | -
NAD diphosphatase | H2O + NAD → AMP + 2 H+ + Nicotinamide ribonucleotide | cytosol | 3.6.1.22, 3.6.1.9 | pmuc:ING2E5A_2393 or pit:PIN17_A1180 | -
Nicotinamide ribonucleotide phosphohydrolase | Nicotinamide ribonucleotide + H2O ⇌ N-Ribosylnicotinamide + Phosphate | cytosol | 3.1.3.5 | pit:PIN17_A1035 or afs:AFR_42125 or ble:BleG1_3371 or mfn:Ga0123462_0850 or pit:PIN17_A0110 or dun:FDZ78_08885 | -
N-Ribosylnicotinamide:orthophosphate ribosyltransferase | Phosphate + N-Ribosylnicotinamide ⇌ Nicotinamide + H+ + Ribose 1-phosphate | cytosol | 2.4.2.1 | pit:PIN17_A1802 | -
Nicotinamidase | H2O + Nicotinamide ⇌ NH3 + Niacin | cytosol | 3.5.1.19, 3.5.1.4 | pje:CRM71_03085 | -
Nicotinate D-ribonucleoside:orthophosphate ribosyltransferase | Nicotinate D-ribonucleoside + Phosphate ⇌ Niacin + H+ + Ribose 1-phosphate | cytosol | 2.4.2.1 | pit:PIN17_A1802 | -
Nicotinate Phosphoribosyltransferase | PPi + Nicotinate ribonucleotide ⇌ PRPP + Niacin | cytosol | 2.4.2.11 | pit:PIN17_A0536 | -
Atp:Nicotinamide-Nucleotide Adenylyltransferase, Nucleus | ATP + Nicotinamide ribonucleotide ⇌ NAD + PPi | cytosol | 2.7.7.1, 2.7.7.18 | pit:PIN17_A0293 or vbc:C5Q97_19795 | -
Nicotinamide-D-ribonucleotide amidohydrolase | H2O + Nicotinamide ribonucleotide ⇌ NH3 + Nicotinate ribonucleotide | cytosol | 3.5.1.42 | pit:PIN17_0454 | -
Nicotinate D-ribonucleotide phosphohydrolase | Nicotinate ribonucleotide + H2O → Nicotinate D-ribonucleoside + Phosphate | cytosol | 3.1.3.5 | pit:PIN17_A1035 or afs:AFR_42125 or ble:BleG1_3371 or mfn:Ga0123462_0850 or pit:PIN17_A0110 or dun:FDZ78_08885 | -
Atp:Nicotinamide-Nucleotide Adenylyltransferase, Nucleus | ATP + Nicotinate ribonucleotide → PPi + Deamido-NAD | cytosol | 2.7.7.1, 2.7.7.18 | pit:PIN17_A0293 or vbc:C5Q97_19795 | -
Nad(+) Synthase (Glutamine-Hydrolysing) | Deamido-NAD + H2O + ATP + L-Glutamine → NAD + PPi + AMP + L-Glutamate + 2 H+ | cytosol | 6.3.5.1 | pit:PIN17_0152 | -
Deamino-NAD+ nucleotidohydrolase | H2O + Deamido-NAD ⇌ AMP + 2 H+ + Nicotinate ribonucleotide | cytosol | 3.6.1.22, 3.6.1.9 | pmuc:ING2E5A_2393 or pit:PIN17_A1180 | -

Genes: saga:M5M_19155, pit:PIN17_A1853, pit:PIN17_0152, pit:PIN17_A1035, afs:AFR_42125, ble:BleG1_3371, mfn:Ga0123462_0850, pit:PIN17_A0110, dun:FDZ78_08885, pit:PIN17_A1802, pje:CRM71_03085, pit:PIN17_A1854, pit:PIN17_A0186, pit:PIN17_A0293, vbc:C5Q97_19795, pmuc:ING2E5A_2393, pit:PIN17_A1180, pit:PIN17_A0536, pit:PIN17_0454